molybdopterin biosynthesis in an organism or community that the file does not name
Subsystem of output (mishakula-group/BioEMMA_article), a genome-scale metabolic model of an organism or community that the file does not name. It holds 3 reactions and 4 genes.

- H2O + GTP -> PPi + H+ + 8-amino-2,12,12-trihydroxy-4,4a,5a,6,9,10,11,11a,12,12a-decahydro-[1,3,2]dioxaphosphinino[4',5':5,6]pyrano[3,2-g]pteridine 2-oxide in the cytosol. GTP 8,9-lyase (cyclic pyranopterin monophosphate-forming) (EC 4.1.99.22), encoded by BJKHBEAE_00622.
- L-Cysteine + a [ThiI sulfur-carrier protein]-L-cysteine -> L-Alanine + a ThiI persulfide in the cytosol. RXN-9787 (EC 2.8.1.7), encoded by BJKHBEAE_00309 or BJKHBEAE_00862 or BJKHBEAE_01174.
- 2 Reducedferredoxin + a ThiI persulfide + Adenylated-ThiS-Proteins -> AMP + 2 Oxidizedferredoxin + a [ThiI sulfur-carrier protein]-L-cysteine + C-terminal Gly-NH-CH(2)-C(O)SH residue in the cytosol. RXN-9788 (EC 2.8.1.7), encoded by BJKHBEAE_00309 or BJKHBEAE_00862 or BJKHBEAE_01174.

Genes: BJKHBEAE_00622, BJKHBEAE_00309, BJKHBEAE_00862, BJKHBEAE_01174